Path2Models BMID000000140228: Amino sugar and nucleotide sugar metabolism
Organism: Francisella tularensis subsp. holarctica (strain LVS)
30 reactions and 25 genes.
The model assigns no subsystems; reactions are grouped by the KEGG pathway of their KEGG reaction, so a group may be only a fragment of its pathway. Arrows are two-way because the pipeline did not curate directions.

1. UDP-glucose 4-epimerase, EC 5.1.3.2
   UDP-D-glucose(2-) <=> UDP-alpha-D-galactose  (intracellular)
   Genes: FTL_0594 or FTL_1430

2. UDP-glucose:alpha-D-galactose-1-phosphate uridylyltransferase, EC 2.7.7.12
   alpha-D-galactose 1-phosphate(2-) + UDP-D-glucose(2-) <=> alpha-D-glucose 1-phosphate(2-) + UDP-alpha-D-galactose  (intracellular)
   Genes: FTL_1396

3. alpha-D-Glucose 1-phosphate 1,6-phosphomutase, EC 5.4.2.10, 5.4.2.2, 5.4.2.5, 5.4.2.6, 5.4.2.8
   alpha-D-glucose 6-phosphate(2-) <=> alpha-D-glucose 1-phosphate(2-)  (intracellular)
   Genes: FTL_0484

4. UTP:alpha-D-glucose-1-phosphate uridylyltransferase, EC 2.7.7.9
   H(+) + diphosphate(3-) + UDP-D-glucose(2-) <=> H(+) + UTP (3-) + alpha-D-glucose 1-phosphate(2-)  (intracellular)
   Genes: FTL_1357

5. ATP:alpha-D-glucose-1-phosphate adenylyltransferase, EC 2.7.7.27
   H(+) + ATP + alpha-D-glucose 1-phosphate(2-) <=> diphosphate(3-) + ADP-D-glucose  (intracellular)
   Genes: FTL_0485

6. GTP:alpha-D-mannose-1-phosphate guanylyltransferase, EC 2.7.7.13
   H(+) + GTP + alpha-D-mannose 1-phosphate(2-) <=> diphosphate(3-) + GDP-alpha-D-mannose  (intracellular)
   Genes: FTL_0608

7. GDP:D-mannose-1-phosphate guanylyltransferase, EC 2.7.7.22
   H(+) + GDP-alpha-D-mannose + phosphate <=> H(+) + GDP(2-) + alpha-D-mannose 1-phosphate(2-)  (intracellular)
   Genes: FTL_0608

8. D-mannose 6-phosphate 1,6-phosphomutase, EC 5.4.2.8
   alpha-D-mannose 1-phosphate(2-) <=> D-mannopyranose 6-phosphate(2-)  (intracellular)
   Genes: FTL_0609

9. UTP:N-acetyl-alpha-D-glucosamine-1-phosphate uridylyltransferase, EC 2.7.7.23
   H(+) + diphosphate(3-) + UDP-N-acetyl-alpha-D-glucosamine(2-) <=> H(+) + UTP (3-) + N-acetyl-alpha-D-glucosamine 1-phosphate(2-)  (intracellular)
   Genes: FTL_0453

10. Acetyl-CoA:D-glucosamine-1-phosphate N-acetyltransferase, EC 2.3.1.157
   H(+) + CoA + N-acetyl-alpha-D-glucosamine 1-phosphate(2-) <=> acetyl-CoA(4-) + alpha-D-glucosamine 1-phosphate(1-)  (intracellular)
   Genes: FTL_0453

11. acetyl-CoA:D-glucosamine-6-phosphate N-acetyltransferase, EC 2.3.1.4
   H(+) + CoA + N-acetyl-D-glucosamine 6-phosphate <=> acetyl-CoA(4-) + 2-ammonio-2-deoxy-D-glucopyranose 6-phosphate(1-)  (intracellular)
   Genes: FTL_0786

12. L-glutamine:D-fructose-6-phosphate isomerase (deaminating), EC 2.6.1.16
   L-glutamine zwitterion + beta-D-fructofuranose 6-phosphate(2-) <=> 2-ammonio-2-deoxy-D-glucopyranose 6-phosphate(1-) + L-glutamate  (intracellular)
   Genes: FTL_0454 or FTL_0864

13. N-Acetyl-D-glucosamine-6-phosphate amidohydrolase, EC 3.5.1.25
   H2O + N-acetyl-D-glucosamine 6-phosphate <=> acetate + 2-ammonio-2-deoxy-D-glucopyranose 6-phosphate(1-)  (intracellular)
   Genes: FTL_0786

14. D-Glucosamine 1-phosphate 1,6-phosphomutase, EC 5.4.2.10, 5.4.2.2
   alpha-D-glucosamine 1-phosphate(1-) <=> 2-ammonio-2-deoxy-D-glucopyranose 6-phosphate(1-)  (intracellular)
   Genes: FTL_1781

15. D-glucosamine-6-phosphate aminohydrolase (ketol isomerizing), EC 3.5.99.6
   H2O + 2-ammonio-2-deoxy-D-glucopyranose 6-phosphate(1-) <=> NH4(+) + beta-D-fructofuranose 6-phosphate(2-)  (intracellular)
   Genes: FTL_0454 or FTL_0864

16. alpha-D-Glucose 6-phosphate ketol-isomerase, EC 5.3.1.9
   beta-D-fructofuranose 6-phosphate(2-) <=> alpha-D-glucose 6-phosphate(2-)  (intracellular)
   Genes: FTL_1476

17. ATP:alpha-D-glucose 6-phosphotransferase, EC 2.7.1.1, 2.7.1.2
   H(+) + alpha-D-glucose 6-phosphate(2-) + ADP <=> ATP + alpha-D-glucose  (intracellular)
   Genes: FTL_0404 or FTL_1277

18. Polyphosphate:D-glucose 6-phosphotransferase, EC 2.7.1.63
   an oligophosphate + alpha-D-glucose <=> an oligophosphate + alpha-D-glucose 6-phosphate(2-)  (intracellular)
   Genes: FTL_0404 or FTL_1277

19. ATP:D-fructose 6-phosphotransferase, EC 2.7.1.1, 2.7.1.4
   H(+) + ADP + beta-D-fructofuranose 6-phosphate(2-) <=> beta-D-fructofuranose + ATP  (intracellular)
   Genes: FTL_1492

20. UTP:alpha-D-galactose-1-phosphate uridylyltransferase, EC 2.7.7.10
   H(+) + diphosphate(3-) + UDP-alpha-D-galactose <=> H(+) + UTP (3-) + alpha-D-galactose 1-phosphate(2-)  (intracellular)
   Genes: FTL_1396

21. ATP:D-galactose 1-phosphotransferase, EC 2.7.1.6
   H(+) + alpha-D-galactose 1-phosphate(2-) + ADP <=> ATP + D-galactopyranose  (intracellular)
   Genes: FTL_1397

22. UDP-N-acetyl-D-glucosamine 4-epimerase, EC 5.1.3.2, 5.1.3.7
   UDP-N-acetyl-alpha-D-glucosamine(2-) <=> UDP-N-acetyl-alpha-D-galactosamine  (intracellular)
   Genes: FTL_0597

23. R06894, EC 1.1.1.-
   H2O + 2 NAD(+) + UDP-N-acetyl-alpha-D-galactosamine <=> 2 H(+) + H(+) + 2 NADH(2-) + UDP-N-2-acetamido-2-deoxy-alpha-D-glucuronate  (intracellular)
   Genes: FTL_0596

24. UDP-N-acetylmuramate:NADP+ oxidoreductase, EC 1.1.1.158
   H(+) + NADH(2-) + UDP-N-acetyl-3-O-(1-carboxylatovinyl)-alpha-D-glucosamine <=> UDP-N-acetyl-alpha-D-muramate + NAD(+)  (intracellular)
   Genes: FTL_0412

25. UDP-N-acetylmuramate:NADP+ oxidoreductase, EC 1.1.1.158
   H(+) + UDP-N-acetyl-3-O-(1-carboxylatovinyl)-alpha-D-glucosamine + NADPH <=> NADP(+) + UDP-N-acetyl-alpha-D-muramate  (intracellular)
   Genes: FTL_0412

26. Phosphoenolpyruvate:UDP-N-acetyl-D-glucosamine 1-carboxyvinyl-transferase, EC 2.5.1.7
   UDP-N-acetyl-alpha-D-glucosamine(2-) + phosphoenolpyruvate <=> UDP-N-acetyl-3-O-(1-carboxylatovinyl)-alpha-D-glucosamine + phosphate  (intracellular)
   Genes: FTL_0413

27. N-acetylmuramate 6-phosphate hydro-lyase (N-acetyl-D-glucosamine 6-phosphate forming), EC 4.2.1.126
   (R)-lactate + N-acetyl-D-glucosamine 6-phosphate <=> N-acetyl-beta-muramate 6-phosphate + H2O  (intracellular)
   Genes: FTL_0299

28. chitobiose N-acetylglucosaminohydrolase, EC 3.2.1.52
   N,N'-diacetylchitobiose + H2O <=> 2 N-acetyl-D-glucosamine  (intracellular)
   Genes: FTL_1282

29. D-Mannitol:NAD+ 2-oxidoreductase, EC 3.2.1.14
   H2O + chitin <=> N-acetyl-D-glucosamine + chitin  (intracellular)
   Genes: FTL_0093

30. [1,4-(N-Acetyl-beta-D-glucosaminyl)]n glycanohydrolase, EC 3.2.1.14
   H2O + chitin <=> N-acetyl-D-glucosaminide + chitin  (intracellular)
   Genes: FTL_0093